Valine, leucine, and isoleucine metabolism in an organism or community that the file does not name
Subsystem of AA3 (Toepfer-Lab/C7-maize-syncom), a genome-scale metabolic model of an organism or community that the file does not name. It holds 19 reactions and 13 genes.
The model file names no subsystems; reactions are grouped by the subsystem or pathway that their identifiers have in BiGG, VMH, KEGG or MetaCyc, so a group may be only a fragment of its pathway.

1. 3-hydroxyisobutyryl-CoA hydrolase (3HBCOAHL), EC 3.1.2.4
   (S)-3-Hydroxyisobutyryl-CoA + H2O → 3-Hydroxy-2-methylpropanoate + CoA + H+  (cytosol)

2. 3-hydroxyisobutyrate dehydrogenase (HIBDkt), EC 1.1.1.35
   3-Hydroxy-2-methylpropanoate + NAD+ → H+ + (S)-Methylmalonate semialdehyde + NADH  (cytosol)

3. Acyl CoA dehydrogenase  isobutyryl CoA (ACOADH2), EC 1.3.99.2
   2 Isobutyryl-CoA + O2 → 2 2-Methylprop-2-enoyl-CoA + 2 H2O  (cytosol)
   Genes: WP_079236081.1 or WP_079236336.1

4. Dihydroxy-acid dehydratase (2,3-dihydroxy-3-methylbutanoate) (DHAD1), EC 4.2.1.9
   (R)-2,3-Dihydroxy-3-methylbutanoate → 3-Methyl-2-oxobutanoate + H2O  (cytosol)
   Genes: WP_079236390.1

5. 2-isopropylmalate synthase (IPPS), EC 2.3.3.13
   3-Methyl-2-oxobutanoate + Acetyl-CoA + H2O → 3-Carboxy-3-hydroxy-4-methylpentanoate + CoA + H+  (cytosol)
   Genes: WP_079235763.1

6. 2-isopropylmalate hydratase (IPPMIb), EC 4.2.1.33
   2-Isopropylmaleate + H2O ⇌ 3-Carboxy-3-hydroxy-4-methylpentanoate  (cytosol)
   Genes: WP_079236353.1 and WP_079238953.1

7. Valine transaminase (VALTA), EC 2.6.1.42, 2.6.1.6
   2-Oxoglutarate + L-Valine ⇌ 3-Methyl-2-oxobutanoate + L-Glutamate  (cytosol)
   Genes: WP_079236382.1

8. Valine-pyruvate aminotransferase (VPAMTr), EC 2.6.1.66
   3-Methyl-2-oxobutanoate + L-Alanine ⇌ Pyruvate + L-Valine  (cytosol)
   Genes: WP_079239100.1

9. 2-aceto-2-hydroxybutanoate synthase (ACHBS), EC 2.2.1.6
   2-Oxobutanoate + H+ + Pyruvate → (S)-2-Aceto-2-hydroxybutanoate + CO2  (cytosol)
   Genes: WP_079236388.1 or WP_079236389.1

10. Ketol-acid reductoisomerase (2-Acetolactate) (KARA2), EC 1.1.1.86
   (S)-2-Aceto-2-hydroxybutanoate + H+ + NADPH ⇌ (R)-2,3-Dihydroxy-3-methylpentanoate + NADP+  (cytosol)
   Genes: WP_079236387.1

11. Dihydroxy-acid dehydratase (2,3-dihydroxy-3-methylpentanoate) (DHAD2), EC 4.2.1.9
   (R)-2,3-Dihydroxy-3-methylpentanoate → (S)-3-Methyl-2-oxopentanoate + H2O  (cytosol)
   Genes: WP_079236390.1

12. Isoleucine transaminase (ILETA), EC 2.6.1.42
   2-Oxoglutarate + L-Isoleucine ⇌ (S)-3-Methyl-2-oxopentanoate + L-Glutamate  (cytosol)
   Genes: WP_079236382.1

13. Leucine transaminase (LEUTA), EC 2.6.1.42, 2.6.1.6, 2.6.1.67
   2-Oxoglutarate + L-Leucine ⇌ 4-Methyl-2-oxopentanoate + L-Glutamate  (cytosol)
   Genes: WP_079236382.1

14. Acetolactate synthase (ACLS), EC 2.2.1.6
   H+ + 2 Pyruvate → (S)-2-Acetolactate + CO2  (cytosol)
   Genes: WP_079236388.1 and WP_079236389.1

15. Ketol-acid reductoisomerase (2,3-dihydroxy-3-methylbutanoate) (KARA1), EC 1.1.1.383, 1.1.1.86
   (R)-2,3-Dihydroxy-3-methylbutanoate + NADP+ ⇌ (S)-2-Acetolactate + H+ + NADPH  (cytosol)
   Genes: WP_079236387.1

16. 3-isopropylmalate dehydrogenase (IPMD), EC 1.1.1.85
   3-Carboxy-2-hydroxy-4-methylpentanoate + NAD+ → 3-Carboxy-4-methyl-2-oxopentanoate + H+ + NADH  (cytosol)
   Genes: WP_079238955.1

17. 2-Oxo-4-methyl-3-carboxypentanoate decarboxylation (OMCDC), EC 1.1.1.85
   3-Carboxy-4-methyl-2-oxopentanoate + H+ → 4-Methyl-2-oxopentanoate + CO2  (cytosol)
   Genes: none (spontaneous)

18. 3-isopropylmalate dehydratase (IPPMIa), EC 4.2.1.33
   3-Carboxy-2-hydroxy-4-methylpentanoate ⇌ 2-Isopropylmaleate + H2O  (cytosol)
   Genes: WP_079236353.1 and WP_079238953.1

19. L-threonine deaminase (THRD_L), EC 4.3.1.19
   L-Threonine → 2-Oxobutanoate + Ammonium  (cytosol)
   Genes: WP_079238370.1